Butanoate metabolism in Salmonella enterica subsp enterica serovar Gallinarum str 9
Subsystem of AGORA2 Salmonella enterica subsp enterica serovar Gallinarum str 9, a genome-scale metabolic model of Salmonella enterica subsp enterica serovar Gallinarum str 9, version 2.01. It holds 10 reactions and 9 genes.

1. (S)-3-Hydroxybutanoyl-coa[c] 3-epimerase, EC 5.1.2.3
   (S)-3-hydroxybutanoyl-CoA(4-) ⇌ (R)-3-hydroxybutanoyl-CoA(4-)  (cytosol)
   Genes: SG9_RS23310 or SG9_RS18305

2. (R)-3-Hydroxybutanoate:NAD+ oxidoreductase, EC 1.1.1.30
   (R)-3-hydroxybutyrate + Nicotinamide adenine dinucleotide ⇌ Acetoacetate + proton + Nicotinamide adenine dinucleotide - reduced  (cytosol)
   Genes: SG9_RS20170

3. Acetyl-CoA:acetoacetyl-CoA transferase, reversible, EC 2.8.3.8
   Acetoacetyl-CoA + Acetate ⇌ Acetoacetate + Acetyl-CoA  (cytosol)
   Genes: SG9_RS15390 and SG9_RS15390

4. acetyl-CoA: 4-hydroxybutanoate CoA transferase, EC 2.8.3.-
   4-Hydroxybutanoate + Acetyl-CoA ⇌ 4-Hydroxybutyryl-CoA + Acetate  (cytosol)
   Genes: SG9_RS21080

5. Acetyl-CoA:butyrate-CoA transferase, reversible, EC 2.8.3.8
   Acetate + Butanoyl-CoA ⇌ Acetyl-CoA + Butyrate  (cytosol)
   Genes: SG9_RS15390 and SG9_RS15390

6. glutaryl-CoA dehydrogenase, EC 1.3.8.6
   Flavin adenine dinucleotide oxidized + glutaryl-CoA(5-) + proton → crotonoyl-CoA(4-) + Carbon dioxide + Flavin adenine dinucleotide reduced  (cytosol)

7. acyl-CoA dehydrogenase (butanoyl-CoA), EC 1.3.8.1
   crotonoyl-CoA(4-) + proton + Nicotinamide adenine dinucleotide - reduced ⇌ Butanoyl-CoA + Nicotinamide adenine dinucleotide  (cytosol)
   Genes: SG9_RS08905

8. Hydroxymethylglutaryl-CoA lyase, EC 4.1.3.4
   Hydroxymethylglutaryl-CoA → Acetoacetate + Acetyl-CoA  (cytosol)
   Genes: SG9_RS21090

9. succinate-semialdehyde dehydrogenase (NAD), reversible, EC 1.2.1.16, 1.2.1.24
   Water + Nicotinamide adenine dinucleotide + Succinic semialdehyde ⇌ 2 proton + Nicotinamide adenine dinucleotide - reduced + Succinate  (cytosol)
   Genes: SG9_RS14645

10. succinate-semialdehyde dehydrogenase (NADP), reversible, EC 1.2.1.16
   Water + Nicotinamide adenine dinucleotide phosphate + Succinic semialdehyde ⇌ 2 proton + Nicotinamide adenine dinucleotide phosphate - reduced + Succinate  (cytosol)
   Genes: SG9_RS19555